SRR9222208.asm1 (Gibbons-Lab/2021_microbiome_course_data): Galactose metabolism
Organism: an organism or community that the file does not name
7 reactions and 7 genes.
The model file names no subsystems; reactions are grouped by the subsystem or pathway that their identifiers have in BiGG, VMH, KEGG or MetaCyc, so a group may be only a fragment of its pathway.

1. Galactose-6-phosphate isomerase (GAL6PI)
   D-Galactose 6-phosphate <-> D-Tagatose 6-phosphate  (cytosol)
   Genes: k141_1148_117

2. CT6PT
   CTP + D-Tagatose 6-phosphate -> CDP + H+ + D-Tagatose 1,6-biphosphate  (cytosol)
   Genes: k141_1085_129

3. IT6PT
   ITP + D-Tagatose 6-phosphate -> H+ + IDP + D-Tagatose 1,6-biphosphate  (cytosol)
   Genes: k141_1148_115

4. UT6PT
   D-Tagatose 6-phosphate + UTP -> H+ + D-Tagatose 1,6-biphosphate + UDP  (cytosol)
   Genes: k141_1085_129

5. Aldose 1-epimerase (galactose) (GALM2), EC 5.1.3.3
   Beta D-Galactose -> D-Galactose  (cytosol)
   Genes: k141_1148_106 or k141_210_46

6. Galactose 1 phosphate uridylyltransferase (GALT), EC 2.7.7.10, 2.7.7.64
   Alpha-D-Galactose 1-phosphate + H+ + UTP <-> Diphosphate + UDPgalactose  (cytosol)
   Genes: k141_1148_104

7. Raffinose galactohydrolase (RAFGH), EC 3.2.1.22
   H2O + Raffinose -> D-Galactose + Sucrose  (cytosol)
   Genes: k141_1192_155